Methanosaeta_concilii (thepanlab/ProStoichiometric): Metabolite Repair
Organism: Methanothrix soehngenii
6 reactions and 1 gene.
The model file names no subsystems; reactions are grouped by the subsystem or pathway that their identifiers have in BiGG, VMH, KEGG or MetaCyc, so a group may be only a fragment of its pathway.

1. NADH hydratase (NADHHR)
   H2O + Nicotinamide adenine dinucleotide - reduced → (R)-NADHX  (cytosol)
   Genes: none (spontaneous)

2. NADHX epimerase (NADHXE)
   Adenosine 5'-(3-{5-[(2S)-5-carbamoyl-2-hydroxy-3,4-dihydropyridin-1-yl]-5-deoxy-?-D-ribofuranosyl} dihydrogen diphosphate) ⇌ (R)-NADHX  (cytosol)
   Genes: CP002565_1_1329

3. NADHX dehydratase (NADHXD)
   ADP + Adenosine 5'-(3-{5-[(2S)-5-carbamoyl-2-hydroxy-3,4-dihydropyridin-1-yl]-5-deoxy-?-D-ribofuranosyl} dihydrogen diphosphate) → AMP + H+ + Nicotinamide adenine dinucleotide - reduced + Phosphate  (cytosol)
   Genes: CP002565_1_1329

4. NADPH hydratase (NADPHHR)
   H2O + Nicotinamide adenine dinucleotide phosphate - reduced → (R)-NADPHX  (cytosol)
   Genes: none (spontaneous)

5. NADPHX epimerase (NADPHXE)
   (R)-NADPHX ⇌ (S)-NADPHX  (cytosol)
   Genes: CP002565_1_1329

6. NADPHX dehydratase (NADPHXD)
   ADP + (S)-NADPHX → AMP + H+ + Nicotinamide adenine dinucleotide phosphate - reduced + Phosphate  (cytosol)
   Genes: CP002565_1_1329